One subsystem of AGORA2 Streptococcus agalactiae FSL S3 608, a genome-scale metabolic model of Streptococcus agalactiae FSL S3 608, version 2.01: 5 reactions and 5 genes.

reaction | equation | compartment | EC | gene rule | PMID
Hydroxymethylglutaryl CoA synthase | CoA + H+ + Hydroxymethylglutaryl-CoA <=> Acetoacetyl-CoA + Acetyl-CoA + H2O | cytosol | 2.3.3.10 | SAG0017_RS0109190 | -
Mevalonate Kinase (ATP) Cytosol | ATP + (R)-mevalonate => (R)-5-phosphonatomevalonate(3-) + ADP + H+ | cytosol | - | SAG0017_RS0109240 | -
Phosphomevalonate Kinase, Cytosol | (R)-5-phosphonatomevalonate(3-) + ATP => (R)-5-Diphosphomevalonate + ADP | cytosol | - | SAG0017_RS0109230 | -
Diphosphomevalonate Decarboxylase, Cytosol | (R)-5-Diphosphomevalonate + ATP => ADP + CO2 + Isopentenyl diphosphate + phosphate | cytosol | - | SAG0017_RS0109235 | -
Isopentenyl-Diphosphate D-Isomerase | Isopentenyl diphosphate <=> Dimethylallyl diphosphate | cytosol | 5.3.3.2 | SAG0017_RS0109225 | -

Subsystem: Squalene and cholesterol synthesis